A KEGG organism pathway
Organism: Felis catus (domestic cat) (Eukaryotes > Animals > Mammals > Carnivora) (part 11 of 14)
Projected from a reference pathway through KEGG orthologs, so not all of it need apply to this organism.

[Further reactions]
* 5-Oxoproline <=> L-Glutamate. ATP + 5-Oxoproline + 2 H2O <=> ADP + Orthophosphate + L-Glutamate (R00251, EC 3.5.2.9). Catalysed by 5-oxoprolinase (ATP-hydrolysing): OPLAH (101100620).
* Propanoate <=> Propanoyl-CoA. ATP + Propanoate + CoA <=> AMP + Diphosphate + Propanoyl-CoA (R00925, EC 6.2.1.1, 6.2.1.17). Catalysed by acetyl-CoA synthetase: ACSS2, ACSS1; propionyl-CoA synthetase: ACSS3 (101093871).
* D-Tagatose 6-phosphate <=> D-Tagatose 1,6-bisphosphate. D-Tagatose 6-phosphate + ATP <=> D-Tagatose 1,6-bisphosphate + ADP (R03236, EC 2.7.1.11). Catalysed by 6-phosphofructokinase 1: PFKM, PFKL, PFKP.
* D-Tagatose 6-phosphate <=> D-Tagatose 1,6-bisphosphate. CTP + D-Tagatose 6-phosphate <=> CDP + D-Tagatose 1,6-bisphosphate (R03237, EC 2.7.1.11). Catalysed by 6-phosphofructokinase 1: PFKM, PFKL, PFKP.
* D-Tagatose 6-phosphate <=> D-Tagatose 1,6-bisphosphate. UTP + D-Tagatose 6-phosphate <=> UDP + D-Tagatose 1,6-bisphosphate (R03238, EC 2.7.1.11). Catalysed by 6-phosphofructokinase 1: PFKM, PFKL, PFKP.
* D-Tagatose 6-phosphate <=> D-Tagatose 1,6-bisphosphate. ITP + D-Tagatose 6-phosphate <=> IDP + D-Tagatose 1,6-bisphosphate (R03239, EC 2.7.1.11). Catalysed by 6-phosphofructokinase 1: PFKM, PFKL, PFKP.
* D-myo-Inositol 1,4,5-trisphosphate <=> 1D-myo-Inositol 1,4-bisphosphate. D-myo-Inositol 1,4,5-trisphosphate + H2O <=> 1D-myo-Inositol 1,4-bisphosphate + Orthophosphate (R03394, EC 3.1.3.56). Catalysed by inositol polyphosphate 5-phosphatase INPP5A: INPP5A; inositol polyphosphate 5-phosphatase INPP5J/K: INPP5K, INPP5J.
* 1D-myo-Inositol 1,4-bisphosphate <=> myo-Inositol 4-phosphate. 1D-myo-Inositol 1,4-bisphosphate + H2O <=> myo-Inositol 4-phosphate + Orthophosphate (R03393, EC 3.1.3.57). Catalysed by inositol polyphosphate 1-phosphatase: INPP1.
* myo-Inositol 4-phosphate <=> myo-Inositol. myo-Inositol 4-phosphate + H2O <=> myo-Inositol + Orthophosphate (R01186, EC 3.1.3.25). Catalysed by myo-inositol-1(or 4)-monophosphatase: IMPA1, IMPA2.
* D-myo-Inositol 1,4,5-trisphosphate <=> 1D-myo-Inositol 1,3,4,5-tetrakisphosphate. 1D-myo-Inositol 1,3,4,5-tetrakisphosphate + H2O <=> D-myo-Inositol 1,4,5-trisphosphate + Orthophosphate (R03434, EC 3.1.3.62). Catalysed by multiple inositol-polyphosphate phosphatase / 2,3-bisphosphoglycerate 3-phosphatase: MINPP1.
* 1D-myo-Inositol 1,3,4,5-tetrakisphosphate <=> 1D-myo-Inositol 1,3,4-trisphosphate. ATP + 1D-myo-Inositol 1,3,4-trisphosphate <=> ADP + 1D-myo-Inositol 1,3,4,5-tetrakisphosphate (R03428, EC 2.7.1.159). Catalysed by inositol-1,3,4-trisphosphate 5/6-kinase / inositol-tetrakisphosphate 1-kinase: ITPK1.
* D-myo-Inositol 1,4,5-trisphosphate <=> 1D-myo-Inositol 1,4,5,6-tetrakisphosphate. ATP + D-myo-Inositol 1,4,5-trisphosphate <=> ADP + 1D-myo-Inositol 1,4,5,6-tetrakisphosphate (R05800, EC 2.7.1.151). Catalysed by inositol-polyphosphate multikinase: IPMK.
* 1D-myo-Inositol 1,4,5,6-tetrakisphosphate <=> 1D-myo-Inositol 1,3,4,5,6-pentakisphosphate. ATP + 1D-myo-Inositol 1,4,5,6-tetrakisphosphate <=> ADP + 1D-myo-Inositol 1,3,4,5,6-pentakisphosphate (R05801, EC 2.7.1.151). Catalysed by inositol-polyphosphate multikinase: IPMK.
* Putrescine <=> 4-Aminobutyraldehyde. Putrescine + Oxygen + H2O <=> 4-Aminobutyraldehyde + Ammonia + Hydrogen peroxide (R01151, EC 1.4.3.22). Catalysed by diamine oxidase: AOC1.
* 4-Aminobutyraldehyde <=> 4-Aminobutanoate. 4-Aminobutyraldehyde + NADP+ + H2O <=> 4-Aminobutanoate + NADPH + H+ (R01986, EC 1.2.1.3). Catalysed by aldehyde dehydrogenase (NAD+): ALDH1B1, ALDH16A1, ALDH2, ALDH3A2; aldehyde dehydrogenase family 9 member A1: ALDH9A1; aldehyde dehydrogenase family 7 member A1: ALDH7A1.
* 4-Aminobutyraldehyde <=> 4-Aminobutanoate. 4-Aminobutyraldehyde + NAD+ + H2O <=> 4-Aminobutanoate + NADH + H+ (R02549, EC 1.2.1.3). Catalysed by aldehyde dehydrogenase (NAD+): ALDH1B1, ALDH16A1, ALDH2, ALDH3A2; aldehyde dehydrogenase family 9 member A1: ALDH9A1; aldehyde dehydrogenase family 7 member A1: ALDH7A1.
* N-Methylputrescine <=> 1-Methylpyrrolinium. N-Methylputrescine + Oxygen + H+ <=> 1-Methylpyrrolinium + Hydrogen peroxide + Ammonia (R04027, EC 1.4.3.21). Catalysed by primary-amine oxidase: AOC2, 101093157, AOC3.
* Putrescine <=> N-Acetylputrescine. Acetyl-CoA + Putrescine <=> CoA + N-Acetylputrescine (R01154, EC 2.3.1.57). Catalysed by diamine N-acetyltransferase: 101088322, SAT1 (101093752), SAT2 (101099254).
* Spermidine <=> Spermine. S-Adenosylmethioninamine + Spermidine <=> 5'-Methylthioadenosine + Spermine (R02869, EC 2.5.1.22). Catalysed by spermine synthase: SMS (101090842).
* 5-Hydroxy-L-tryptophan <=> 5-Hydroxy-N-formylkynurenine. 5-Hydroxy-L-tryptophan + Oxygen <=> 5-Hydroxy-N-formylkynurenine (R02702, EC 1.13.11.52). Catalysed by indoleamine 2,3-dioxygenase: IDO2, IDO1.
* 5-Hydroxy-N-formylkynurenine <=> 5-Hydroxykynurenine. 5-Hydroxy-N-formylkynurenine + H2O <=> 5-Hydroxykynurenine + Formate (R04911, EC 3.5.1.9). Catalysed by arylformamidase: AFMID.
* L-Noradrenaline <=> 3,4-Dihydroxymandelaldehyde. L-Noradrenaline + H2O + Oxygen <=> 3,4-Dihydroxymandelaldehyde + Ammonia + Hydrogen peroxide (R02532, EC 1.4.3.4). Catalysed by monoamine oxidase: MAOA, MAOB.
* 3,4-Dihydroxymandelaldehyde <=> L-Adrenaline. L-Adrenaline + H2O + Oxygen <=> 3,4-Dihydroxymandelaldehyde + Methylamine + Hydrogen peroxide (R02919, EC 1.4.3.4). Catalysed by monoamine oxidase: MAOA, MAOB.
* L-Adrenaline <=> L-Metanephrine. S-Adenosyl-L-methionine + L-Adrenaline <=> S-Adenosyl-L-homocysteine + L-Metanephrine (R02920, EC 2.1.1.6). Catalysed by catechol O-methyltransferase: TOMT, COMT.
* L-Metanephrine <=> 3-Methoxy-4-hydroxyphenylglycolaldehyde. L-Metanephrine + H2O + Oxygen <=> 3-Methoxy-4-hydroxyphenylglycolaldehyde + Hydrogen peroxide + Methylamine (R04894, EC 1.4.3.4). Catalysed by monoamine oxidase: MAOA, MAOB.
* 3-Methoxy-4-hydroxyphenylglycolaldehyde <=> 3-Methoxy-4-hydroxymandelate. 3-Methoxy-4-hydroxyphenylglycolaldehyde + NAD+ + H2O <=> 3-Methoxy-4-hydroxymandelate + NADH + H+ (R04891, EC 1.2.1.5). Catalysed by aldehyde dehydrogenase (NAD(P)+): ALDH3B1, ALDH3A1, 105259663.
* 3-Methoxy-4-hydroxyphenylglycolaldehyde <=> 3-Methoxy-4-hydroxymandelate. 3-Methoxy-4-hydroxyphenylglycolaldehyde + NADP+ + H2O <=> 3-Methoxy-4-hydroxymandelate + NADPH + H+ (R04892, EC 1.2.1.5). Catalysed by aldehyde dehydrogenase (NAD(P)+): ALDH3B1, ALDH3A1, 105259663.
* 3,4-Dihydroxymandelaldehyde <=> 3,4-Dihydroxyphenylethyleneglycol. 3,4-Dihydroxyphenylethyleneglycol + NAD+ <=> 3,4-Dihydroxymandelaldehyde + NADH + H+ (R04880, EC 1.1.1.1). Catalysed by S-(hydroxymethyl)glutathione dehydrogenase / alcohol dehydrogenase: ADH5; alcohol dehydrogenase 1/7: 101100387; alcohol dehydrogenase 4: ADH4.
* 3,4-Dihydroxyphenylethyleneglycol <=> 3-Methoxy-4-hydroxyphenylethyleneglycol. S-Adenosyl-L-methionine + 3,4-Dihydroxyphenylethyleneglycol <=> S-Adenosyl-L-homocysteine + 3-Methoxy-4-hydroxyphenylethyleneglycol (R04881, EC 2.1.1.6). Catalysed by catechol O-methyltransferase: TOMT, COMT.
* 3,4-Dihydroxymandelaldehyde <=> 3,4-Dihydroxymandelate. 3,4-Dihydroxymandelaldehyde + NAD+ + H2O <=> 3,4-Dihydroxymandelate + NADH + H+ (R04882, EC 1.2.1.5). Catalysed by aldehyde dehydrogenase (NAD(P)+): ALDH3B1, ALDH3A1, 105259663.
* 3,4-Dihydroxymandelate <=> 3-Methoxy-4-hydroxymandelate. S-Adenosyl-L-methionine + 3,4-Dihydroxymandelate <=> S-Adenosyl-L-homocysteine + 3-Methoxy-4-hydroxymandelate (R04887, EC 2.1.1.6). Catalysed by catechol O-methyltransferase: TOMT, COMT.
* 3,4-Dihydroxymandelaldehyde <=> 3,4-Dihydroxymandelate. 3,4-Dihydroxymandelaldehyde + NADP+ + H2O <=> 3,4-Dihydroxymandelate + NADPH + H+ (R04883, EC 1.2.1.5). Catalysed by aldehyde dehydrogenase (NAD(P)+): ALDH3B1, ALDH3A1, 105259663.
* L-Noradrenaline <=> L-Normetanephrine. S-Adenosyl-L-methionine + L-Noradrenaline <=> S-Adenosyl-L-homocysteine + L-Normetanephrine (R02534, EC 2.1.1.6). Catalysed by catechol O-methyltransferase: TOMT, COMT.
* L-Normetanephrine <=> 3-Methoxy-4-hydroxyphenylglycolaldehyde. L-Normetanephrine + H2O + Oxygen <=> 3-Methoxy-4-hydroxyphenylglycolaldehyde + Ammonia + Hydrogen peroxide (R04893, EC 1.4.3.4). Catalysed by monoamine oxidase: MAOA, MAOB.
* L-Glutamate 5-semialdehyde <=> L-Glutamate. L-Glutamate 5-semialdehyde + NAD+ + H2O <=> L-Glutamate + NADH + H+ (R00245, EC 1.2.1.88). Catalysed by 1-pyrroline-5-carboxylate dehydrogenase: ALDH4A1.
* 3'-Phosphoadenylyl sulfate <=> Adenylyl sulfate. 3'-Phosphoadenylyl sulfate + H2O <=> Adenylyl sulfate + Orthophosphate (R00508, EC 3.1.3.7). Catalysed by 3'(2'), 5'-bisphosphate nucleotidase: BPNT1 (101095075); Golgi-resident PAP phosphatase: BPNT2 (101098356).
* D-Galactose <=> Galactitol. D-Galactose + NADH + H+ <=> Galactitol + NAD+ (R01093, EC 1.1.1.21). Catalysed by aldehyde reductase: AKR1B1.
* D-Galactose <=> Galactitol. D-Galactose + NADPH + H+ <=> Galactitol + NADP+ (R01095, EC 1.1.1.21). Catalysed by aldehyde reductase: AKR1B1.
* UDP-alpha-D-galactose <=> Lactose. UDP-alpha-D-galactose + D-Glucose <=> UDP + Lactose (R00503, EC 2.4.1.22). Catalysed by alpha-lactalbumin: LALBA (101090027); beta-1,4-galactosyltransferase 1: B4GALT1; beta-1,4-galactosyltransferase 2: B4GALT2.
* Lactose <=> alpha-D-Glucose + D-Galactose. Lactose + H2O <=> alpha-D-Glucose + D-Galactose (R01678, EC 3.2.1.108, 3.2.1.23). Catalysed by lactase-phlorizin hydrolase: LCT (101092452); beta-galactosidase: GLB1.
* Raffinose <=> Sucrose. Raffinose + H2O <=> D-Galactose + Sucrose (R01103, EC 3.2.1.22). Catalysed by alpha-galactosidase: GLA (101091428).
* Melibiose <=> D-Glucose. Melibiose + H2O <=> D-Galactose + D-Glucose (R01101, EC 3.2.1.22). Catalysed by alpha-galactosidase: GLA.
* D-Gal alpha 1->6D-Gal alpha 1->6D-Glucose <=> D-Galactose. D-Gal alpha 1->6D-Gal alpha 1->6D-Glucose + H2O <=> D-Galactose + Melibiose (R05549, EC 3.2.1.22). Catalysed by alpha-galactosidase: GLA.
* Raffinose <=> Stachyose. Stachyose + H2O <=> Raffinose + D-Galactose (R03634, EC 3.2.1.22). Catalysed by alpha-galactosidase: GLA.
* 1-Alkyl-2-acylglycerol <=> 1-Alkyl-2-acylglycerophosphoethanolamine. CDP-ethanolamine + 1-Alkyl-2-acylglycerol <=> CMP + 1-Alkyl-2-acylglycerophosphoethanolamine (R06364, EC 2.7.8.1). Catalysed by ethanolaminephosphotransferase: SELENOI; choline/ethanolamine phosphotransferase: CEPT1.
* sn-Glycerol 3-phosphate <=> Glycerone phosphate. sn-Glycerol 3-phosphate + NAD+ <=> Glycerone phosphate + NADH + H+ (R00842, EC 1.1.1.8). Catalysed by glycerol-3-phosphate dehydrogenase (NAD+): GPD1 (101086577), GPD1L (101093135).
* sn-Glycerol 3-phosphate <=> Glycerol. ATP + Glycerol <=> ADP + sn-Glycerol 3-phosphate (R00847, EC 2.7.1.30). Catalysed by glycerol kinase: GK2 (101092682), 101099553, GK (101101114).
* sn-Glycerol 3-phosphate <=> Glycerone phosphate. sn-Glycerol 3-phosphate + FAD <=> Glycerone phosphate + FADH2 (R00848, EC 1.1.5.3). Catalysed by glycerol-3-phosphate dehydrogenase: GPD2 (101089953).
* Acylglycerone phosphate <=> O-Alkylglycerone phosphate. Acylglycerone phosphate + Long-chain alcohol <=> O-Alkylglycerone phosphate + Long-chain acid anion (R04311, EC 2.5.1.26). Catalysed by alkyldihydroxyacetonephosphate synthase: AGPS (101094364).
* 1-Alkyl-2-acetyl-sn-glycerol <=> 2-Acetyl-1-alkyl-sn-glycero-3-phosphocholine. CDP-choline + 1-Alkyl-2-acetyl-sn-glycerol <=> CMP + 2-Acetyl-1-alkyl-sn-glycero-3-phosphocholine (R04321, EC 2.7.8.2). Catalysed by diacylglycerol cholinephosphotransferase: CHPT1; choline/ethanolamine phosphotransferase: CEPT1.
* 2-Acetyl-1-alkyl-sn-glycero-3-phosphocholine <=> 1-Organyl-2-lyso-sn-glycero-3-phosphocholine. Acetyl-CoA + 1-Organyl-2-lyso-sn-glycero-3-phosphocholine <=> CoA + 2-Acetyl-1-alkyl-sn-glycero-3-phosphocholine (R03437, EC 2.3.1.67). Catalysed by lysophosphatidylcholine acyltransferase / lyso-PAF acetyltransferase: LPCAT1 (101095078), LPCAT2 (101099093); lysophospholipid acyltransferase: LPCAT4 (101090943).
* 1-Organyl-2-lyso-sn-glycero-3-phosphocholine <=> 1-Radyl-2-acyl-sn-glycero-3-phosphocholine. Acyl-CoA + 1-Organyl-2-lyso-sn-glycero-3-phosphocholine <=> CoA + 1-Radyl-2-acyl-sn-glycero-3-phosphocholine (R03438, EC 2.3.1.23). Catalysed by lysophosphatidylcholine acyltransferase / lyso-PAF acetyltransferase: LPCAT1, LPCAT2.
* 1-Organyl-2-lyso-sn-glycero-3-phosphocholine <=> 1-Radyl-2-acyl-sn-glycero-3-phosphocholine. 1-Radyl-2-acyl-sn-glycero-3-phosphocholine + H2O <=> 1-Organyl-2-lyso-sn-glycero-3-phosphocholine + Carboxylate (R07387, EC 3.1.1.4). Catalysed by secretory phospholipase A2: PLA2G10, PLA2G12B, 101091384, PLA2G2D, PLA2G5, PLA2G2F, PLA2G2C, PLA2G1B, PLA2G3; phospholipase B1, membrane-associated: PLB1; cytosolic phospholipase A2: PLA2G4A, PLA2G4F, PLA2G4E, PLA2G4D, 101083342; calcium-independent phospholipase A2: PLA2G6; HRAS-like suppressor 3: PLAAT3.
* 2-Acetyl-1-alkyl-sn-glycero-3-phosphocholine <=> 1-Organyl-2-lyso-sn-glycero-3-phosphocholine. 2-Acetyl-1-alkyl-sn-glycero-3-phosphocholine + H2O <=> 1-Organyl-2-lyso-sn-glycero-3-phosphocholine + Acetate (R04452, EC 3.1.1.47). Catalysed by platelet-activating factor acetylhydrolase: PAFAH2 (101083190), PLA2G7 (101100812); platelet-activating factor acetylhydrolase IB subunit alpha: PAFAH1B1 (100135766); platelet-activating factor acetylhydrolase IB subunit beta/gamma: PAFAH1B3 (101084667), PAFAH1B2 (101085656).
* 1,2-Diacyl-sn-glycerol <=> Phosphatidate. ATP + 1,2-Diacyl-sn-glycerol <=> ADP + Phosphatidate (R02240, EC 2.7.1.107). Catalysed by diacylglycerol kinase (ATP): DGKB (101082138), DGKD (101085397), DGKK (101085603), DGKZ (101087348), DGKH (101087806), DGKI (101088826), DGKA (101092526), DGKQ (101096148), DGKG (101100829), DGKE (101101267).
* N-Acetyl-D-glucosamine 6-phosphate <=> D-Glucosamine 6-phosphate. N-Acetyl-D-glucosamine 6-phosphate + H2O <=> D-Glucosamine 6-phosphate + Acetate (R02059, EC 3.5.1.25). Catalysed by N-acetylglucosamine-6-phosphate deacetylase: AMDHD2 (101080421).
* cis-4-Hydroxy-D-proline <=> 1-Pyrroline-4-hydroxy-2-carboxylate. cis-4-Hydroxy-D-proline + Oxygen <=> 1-Pyrroline-4-hydroxy-2-carboxylate + Hydrogen peroxide (R04221, EC 1.4.3.3). Catalysed by D-amino-acid oxidase: DAO.
* 3-(Methylthio)propanoate <=> 1,2-Dihydroxy-5-(methylthio)pent-1-en-3-one. 1,2-Dihydroxy-5-(methylthio)pent-1-en-3-one + Oxygen <=> 3-(Methylthio)propanoate + Formate + CO (R07363, EC 1.13.11.53). Catalysed by 1,2-dihydroxy-3-keto-5-methylthiopentene dioxygenase: ADI1.
* Ethylene oxide <=> Ethylene glycol. Ethylene oxide + H2O <=> Ethylene glycol (R05842, EC 3.3.2.10). Catalysed by soluble epoxide hydrolase / lipid-phosphate phosphatase: EPHX2 (101092355).
* Phytic acid <=> 1-Diphosinositol pentakisphosphate. ATP + Phytic acid <=> ADP + 1-Diphosinositol pentakisphosphate (R05799, EC 2.7.4.24). Catalysed by inositol-hexakisphosphate/diphosphoinositol-pentakisphosphate 1-kinase: PPIP5K2 (101091503), PPIP5K1 (101098233).
* 1-Diphosinositol pentakisphosphate <=> 1D-myo-Inositol 1,5-bis(diphosphate) 2,3,4,6-tetrakisphosphate. ATP + 1-Diphosinositol pentakisphosphate <=> ADP + 1D-myo-Inositol 1,5-bis(diphosphate) 2,3,4,6-tetrakisphosphate (R10548, EC 2.7.4.21). Catalysed by inositol-hexakisphosphate 5-kinase: IP6K1 (101086884), IP6K2 (101089992), IP6K3 (101093936).
* Phytic acid <=> 5-PP-InsP5. ATP + Phytic acid <=> ADP + 5-PP-InsP5 (R09087, EC 2.7.4.21). Catalysed by inositol-hexakisphosphate 5-kinase: IP6K1, IP6K2, IP6K3.
* 5-PP-InsP5 <=> 1D-myo-Inositol 1,5-bis(diphosphate) 2,3,4,6-tetrakisphosphate. ATP + 5-PP-InsP5 <=> ADP + 1D-myo-Inositol 1,5-bis(diphosphate) 2,3,4,6-tetrakisphosphate (R08964, EC 2.7.4.24). Catalysed by inositol-hexakisphosphate/diphosphoinositol-pentakisphosphate 1-kinase: PPIP5K2, PPIP5K1.
* Calcidiol <=> Secalciferol. Calcidiol + 2 Reduced adrenal ferredoxin + 2 H+ + Oxygen <=> Secalciferol + 2 Oxidized adrenal ferredoxin + H2O (R09516, EC 1.14.15.16). Catalysed by vitamin D3 24-hydroxylase: CYP24A1 (101096141).
* Calcitriol <=> Calcitetrol. Calcitriol + 2 Reduced adrenal ferredoxin + 2 H+ + Oxygen <=> Calcitetrol + 2 Oxidized adrenal ferredoxin + H2O (R09515, EC 1.14.15.16). Catalysed by vitamin D3 24-hydroxylase: CYP24A1.
* 1-Acylglycerol <=> 1-Acyl-sn-glycerol 3-phosphate. ATP + 1-Acylglycerol <=> ADP + 1-Acyl-sn-glycerol 3-phosphate (R02757, EC 2.7.1.94). Catalysed by acylglycerol kinase: AGK (101092595).
* 1-Acylglycerol <=> 1,2-Diacyl-sn-glycerol. Acyl-CoA + 1-Acylglycerol <=> CoA + 1,2-Diacyl-sn-glycerol (R03755, EC 2.3.1.22). Catalysed by 2-acylglycerol O-acyltransferase 3: MOGAT3; 2-acylglycerol O-acyltransferase 2: MOGAT2 (101091142); 2-acylglycerol O-acyltransferase 1: MOGAT1 (101083285).
* 1-Acylglycerol <=> 1,2-Diacyl-sn-glycerol. 2,3-Dehydroacyl-CoA + 1-Acylglycerol <=> CoA + 1,2-Diacyl-sn-glycerol (R03756, EC 2.3.1.22). Catalysed by 2-acylglycerol O-acyltransferase 3: MOGAT3; 2-acylglycerol O-acyltransferase 2: MOGAT2; 2-acylglycerol O-acyltransferase 1: MOGAT1.
* Lactosylceramide <=> Globotriaosylceramide. H2O + Globotriaosylceramide <=> D-Galactose + Lactosylceramide (R05961, EC 3.2.1.22). Catalysed by alpha-galactosidase: GLA.
* Globotriaosylceramide <=> Globoside. H2O + Globoside <=> N-Acetyl-D-galactosamine + Globotriaosylceramide (R05963, EC 3.2.1.52). Catalysed by hexosaminidase: HEXA, HEXB.
* Globoside <=> Galactosylgloboside. UDP-D-galactose + Globoside <=> UDP + Galactosylgloboside (R05964, EC 2.4.1.-). Catalysed by beta-1,3-galactosyltransferase 5: B3GALT5.
* Galactosylgloboside <=> Monosialylgalactosylgloboside. CMP-N-acetylneuraminate + Galactosylgloboside <=> CMP + Monosialylgalactosylgloboside (R05967, EC 2.4.3.2). Catalysed by beta-galactoside alpha-2,3-sialyltransferase (sialyltransferase 4A): ST3GAL1; beta-galactoside alpha-2,3-sialyltransferase (sialyltransferase 4B): ST3GAL2.
* Monosialylgalactosylgloboside <=> V3(NeuAc)2-Gb5Cer. Monosialylgalactosylgloboside + CMP-N-acetylneuraminate <=> V3(NeuAc)2-Gb5Cer + CMP (R13175, EC 2.4.3.8). Catalysed by alpha-N-acetylneuraminate alpha-2,8-sialyltransferase (sialyltransferase 8A): ST8SIA1.
* Globoside <=> IV4-alpha-Gal-Gb4Cer. UDP-D-galactose + Globoside <=> UDP + IV4-alpha-Gal-Gb4Cer (R11376, EC 2.4.1.228). Catalysed by lactosylceramide 4-alpha-galactosyltransferase: A4GALT.
* IV4-alpha-Gal-Gb4Cer <=> NORint. UDP-N-acetyl-D-galactosamine + IV4-alpha-Gal-Gb4Cer <=> UDP + NORint (R11379, EC 2.4.1.79). Catalysed by galactosylgalactosylglucosylceramide beta-D-acetylgalactosaminyltransferase: B3GALNT1.
* NORint <=> NOR2 antigen. UDP-D-galactose + NORint <=> UDP + NOR2 antigen (R11377, EC 2.4.1.228). Catalysed by lactosylceramide 4-alpha-galactosyltransferase: A4GALT.
* Lactosylceramide <=> iGb3-Cer. UDP-D-galactose + Lactosylceramide <=> UDP + iGb3-Cer (R11320, EC 2.4.1.87). Catalysed by alpha-1,3-galactosyltransferase 2: A3GALT2 (101084042).
* GM3 <=> GM2. UDP-N-acetyl-D-galactosamine + GM3 <=> UDP + GM2 (R05939, EC 2.4.1.92). Catalysed by (N-Acetylneuraminyl)-galactosylglucosylceramide N-acetylgalactosaminyltransferase: B4GALNT1 (101082581).
* GM2 <=> GM1. UDP-D-galactose + GM2 <=> UDP + GM1 (R05941, EC 2.4.1.62). Catalysed by ganglioside galactosyltransferase: 101087480, B3GALT4 (111556175).
* GM1 <=> GD1a. CMP-N-acetylneuraminate + GM1 <=> CMP + GD1a (R05942, EC 2.4.3.2). Catalysed by beta-galactoside alpha-2,3-sialyltransferase (sialyltransferase 4A): ST3GAL1; beta-galactoside alpha-2,3-sialyltransferase (sialyltransferase 4B): ST3GAL2.
* GD1a <=> GT1a. CMP-N-acetylneuraminate + GD1a <=> CMP + GT1a (R05943, EC 2.4.3.-). Catalysed by alpha-N-acetyl-neuraminate alpha-2,8-sialyltransferase (sialyltransferase 8E): ST8SIA5.
* GM2 <=> GM1. GM1 + H2O <=> GM2 + D-Galactose (R06010, EC 3.2.1.23). Catalysed by beta-galactosidase: GLB1.
* GM3 <=> GM2. GM2 + H2O <=> GM3 + N-Acetyl-D-galactosamine (R06004, EC 3.2.1.52). Catalysed by hexosaminidase: HEXA, HEXB.
* GD3 <=> GD2. UDP-N-acetyl-D-galactosamine + GD3 <=> UDP + GD2 (R05946, EC 2.4.1.92). Catalysed by (N-Acetylneuraminyl)-galactosylglucosylceramide N-acetylgalactosaminyltransferase: B4GALNT1.
* GD2 <=> GD1b. UDP-D-galactose + GD2 <=> UDP + GD1b (R05948, EC 2.4.1.62). Catalysed by ganglioside galactosyltransferase: 101087480, B3GALT4.
* GD1b <=> GT1b. CMP-N-acetylneuraminate + GD1b <=> CMP + GT1b (R05949, EC 2.4.3.2). Catalysed by beta-galactoside alpha-2,3-sialyltransferase (sialyltransferase 4A): ST3GAL1; beta-galactoside alpha-2,3-sialyltransferase (sialyltransferase 4B): ST3GAL2.
* GT1b <=> GQ1b. CMP-N-acetylneuraminate + GT1b <=> CMP + GQ1b (R05950, EC 2.4.99.-). Catalysed by alpha-N-acetyl-neuraminate alpha-2,8-sialyltransferase (sialyltransferase 8E): ST8SIA5.
* GT3 <=> GT2. UDP-N-acetyl-D-galactosamine + GT3 <=> UDP + GT2 (R05952, EC 2.4.1.92). Catalysed by (N-Acetylneuraminyl)-galactosylglucosylceramide N-acetylgalactosaminyltransferase: B4GALNT1.
* GT2 <=> GT1c. UDP-D-galactose + GT2 <=> UDP + GT1c (R05953, EC 2.4.1.62). Catalysed by ganglioside galactosyltransferase: 101087480, B3GALT4.
* Choline phosphate <=> Choline. Choline phosphate + H2O <=> Choline + Orthophosphate (R06871, EC 3.1.3.75). Catalysed by phosphoethanolamine/phosphocholine phosphatase: PHOSPHO1 (101095209).
* Phosphatidylethanolamine <=> Phosphatidate. Phosphatidylethanolamine + H2O <=> Ethanolamine + Phosphatidate (R02051, EC 3.1.4.4). Catalysed by phospholipase D1/2: PLD1, PLD2; phospholipase D3/4: PLD4, PLD3.
* Phosphatidylethanolamine <=> Phosphatidylserine. Phosphatidylethanolamine + L-Serine <=> Phosphatidylserine + Ethanolamine (R07376, EC 2.7.8.29). Catalysed by phosphatidylserine synthase 2: PTDSS2 (101085320).
* CDP-diacylglycerol <=> Phosphatidylglycerophosphate. CDP-diacylglycerol + sn-Glycerol 3-phosphate <=> CMP + Phosphatidylglycerophosphate (R01801, EC 2.7.8.5). Catalysed by CDP-diacylglycerol---glycerol-3-phosphate 3-phosphatidyltransferase: PGS1 (101082107).
* CDP-diacylglycerol + Phosphatidylglycerol <=> Cardiolipin. Phosphatidylglycerol + CDP-diacylglycerol <=> Cardiolipin + CMP (R02030, EC 2.7.8.41). Catalysed by cardiolipin synthase (CMP-forming): CRLS1 (101081971).
* D-Glucose 6-phosphate <=> D-Glucose. ATP + D-Glucose <=> ADP + D-Glucose 6-phosphate (R00299, EC 2.7.1.1, 2.7.1.2). Catalysed by hexokinase: HK3, HK2, HKDC1, HK1; glucokinase: GCK.
* D-Glucose 6-phosphate <=> D-Glucose. D-Glucose 6-phosphate + H2O <=> D-Glucose + Orthophosphate (R00303, EC 3.1.3.9). Catalysed by glucose-6-phosphatase: G6PC2, G6PC3, G6PC1.
* D-Glucose 6-phosphate <=> D-Fructose 6-phosphate (R00771, EC 5.3.1.9). Catalysed by glucose-6-phosphate isomerase: GPI.
* D-Glucose 6-phosphate <=> 1D-myo-Inositol 3-phosphate (R07324, EC 5.5.1.4). Catalysed by myo-inositol-1-phosphate synthase: ISYNA1 (101087137).
* D-Ornithine <=> 5-Amino-2-oxopentanoic acid. D-Ornithine + H2O + Oxygen <=> 5-Amino-2-oxopentanoic acid + Ammonia + Hydrogen peroxide (R02457, EC 1.4.3.3). Catalysed by D-amino-acid oxidase: DAO.
* Lactosylceramide <=> Glucosylceramide. Lactosylceramide + H2O <=> Glucosylceramide + D-Galactose (R03355, EC 3.2.1.23). Catalysed by beta-galactosidase: GLB1.
* Lactosylceramide <=> GA2. UDP-N-acetyl-D-galactosamine + Lactosylceramide <=> UDP + GA2 (R05938, EC 2.4.1.92). Catalysed by (N-Acetylneuraminyl)-galactosylglucosylceramide N-acetylgalactosaminyltransferase: B4GALNT1.
* GA2 <=> Asialo-GM1. UDP-D-galactose + GA2 <=> UDP + Asialo-GM1 (R05956, EC 2.4.1.62). Catalysed by ganglioside galactosyltransferase: 101087480, B3GALT4.
* Asialo-GM1 <=> GM1b. CMP-N-acetylneuraminate + Asialo-GM1 <=> CMP + GM1b (R05957, EC 2.4.3.2). Catalysed by beta-galactoside alpha-2,3-sialyltransferase (sialyltransferase 4A): ST3GAL1; beta-galactoside alpha-2,3-sialyltransferase (sialyltransferase 4B): ST3GAL2.
* GM1b <=> GD1c. CMP-N-acetylneuraminate + GM1b <=> CMP + GD1c (R05958). Catalysed by alpha-N-acetyl-neuraminate alpha-2,8-sialyltransferase (sialyltransferase 8E): ST8SIA5.
* Lactosylceramide <=> Lactosylceramide sulfate. 3'-Phosphoadenylyl sulfate + Lactosylceramide <=> Adenosine 3',5'-bisphosphate + Lactosylceramide sulfate (R12960, EC 2.8.2.11). Catalysed by galactosylceramide sulfotransferase: GAL3ST1.
* Lactosylceramide sulfate <=> Gangliotriaosylceramide-II3 sulfate. UDP-N-acetyl-D-galactosamine + Lactosylceramide sulfate <=> UDP + Gangliotriaosylceramide-II3 sulfate (R12962, EC 2.4.1.92). Catalysed by (N-Acetylneuraminyl)-galactosylglucosylceramide N-acetylgalactosaminyltransferase: B4GALNT1.
* Lactosylceramide sulfate <=> Gangliotriaosylceramide-II3 sulfate. Gangliotriaosylceramide-II3 sulfate + H2O <=> Lactosylceramide sulfate + N-Acetyl-D-galactosamine (R12963, EC 3.2.1.52). Catalysed by hexosaminidase: HEXA, HEXB.
* Lactosylceramide <=> Lactosylceramide sulfate. Lactosylceramide sulfate + H2O <=> Lactosylceramide + Sulfate (R12961, EC 3.1.6.8). Catalysed by arylsulfatase A: ARSA.
* Glutathione <=> Cys-Gly. Glutathione + H2O <=> Cys-Gly + L-Glutamate (R00494, EC 3.4.19.13). Catalysed by gamma-glutamyltranspeptidase / glutathione hydrolase: GGT7 (101084698), GGT6 (101087792); gamma-glutamyltranspeptidase / glutathione hydrolase / leukotriene-C4 hydrolase: GGT1 (101081761), GGT5 (101082015).
* Cys-Gly <=> Glycine + L-Cysteine. Cys-Gly + H2O <=> L-Cysteine + Glycine (R00899, EC 3.4.11.1, 3.4.11.2). Catalysed by aminopeptidase N: ANPEP (493785); cytosol aminopeptidase: LAP3 (101086559).
* Glutathione <=> (5-L-Glutamyl)-L-amino acid. Glutathione + L-Amino acid <=> Cys-Gly + (5-L-Glutamyl)-L-amino acid (R01262, EC 2.3.2.2). Catalysed by gamma-glutamyltranspeptidase / glutathione hydrolase: GGT7, GGT6; gamma-glutamyltranspeptidase / glutathione hydrolase / leukotriene-C4 hydrolase: GGT1, GGT5.
* (5-L-Glutamyl)-L-amino acid <=> 5-Oxoproline. (5-L-Glutamyl)-L-amino acid <=> 5-Oxoproline + L-Amino acid (R03749, EC 4.3.2.9). Catalysed by gamma-glutamylcyclotransferase: GGCT.
* Glutathione <=> R-S-Glutathione. RX + Glutathione <=> Halide + R-S-Glutathione (R03522, EC 2.5.1.18). Catalysed by glutathione S-transferase: GSTM3 (100169963), MGST3 (101080760), 101083114, 101083370, GSTT4 (101083623), 101084793, GSTA4 (101085041), GSTO2 (101090141), MGST2 (101090936), 101092550, 101092798, 101096317, GSTO1 (101097351), MGST1 (101099565), 101100824, 111560471; prostaglandin-H2 D-isomerase / glutathione transferase: HPGDS (101083337); glutathione S-transferase kappa 1: GSTK1 (101087726); glutathione S-transferase P: GSTP1 (101082184); glutathione transferase: LANCL1 (101099576).
* R-S-Glutathione <=> R-S-Cysteinylglycine. R-S-Glutathione + H2O <=> R-S-Cysteinylglycine + L-Glutamate (R03916, EC 2.3.2.2). Catalysed by gamma-glutamyltranspeptidase / glutathione hydrolase: GGT7, GGT6; gamma-glutamyltranspeptidase / glutathione hydrolase / leukotriene-C4 hydrolase: GGT1, GGT5.
* R-S-Cysteinylglycine <=> S-Substituted L-cysteine. R-S-Cysteinylglycine + H2O <=> S-Substituted L-cysteine + Glycine (R04951, EC 3.4.11.1, 3.4.11.2). Catalysed by aminopeptidase N: ANPEP; cytosol aminopeptidase: LAP3.
* S-Substituted L-cysteine <=> S-Substituted N-acetyl-L-cysteine. Acetyl-CoA + S-Substituted L-cysteine <=> CoA + S-Substituted N-acetyl-L-cysteine (R04950, EC 2.3.1.80). Catalysed by N-acetyltransferase 8: NAT8 (101098621).
* Glutathione disulfide <=> Glutathione. 2 Glutathione + NADP+ <=> Glutathione disulfide + NADPH + H+ (R00115, EC 1.8.1.7). Catalysed by glutathione reductase (NADPH): GSR (101094413).
* Glutathione <=> 5-Oxoproline + Cys-Gly. Glutathione <=> Cys-Gly + 5-Oxoproline (R11861, EC 4.3.2.7). Catalysed by glutathione-specific gamma-glutamylcyclotransferase: CHAC1 (101085130), CHAC2 (101089182).
* Glutathione disulfide <=> Glutathione. Hydrogen peroxide + 2 Glutathione <=> Glutathione disulfide + 2 H2O (R00274, EC 1.11.1.9). Catalysed by glutathione peroxidase: GPX3 (101081442), GPX1 (101083751), GPX8 (101087197), GPX5 (101087318), GPX6 (101087577), GPX2 (101089019), GPX7 (101091642).
* Glutathione disulfide <=> Glutathione. Insulin + 2 Glutathione <=> Reduced insulin + Glutathione disulfide (R02824, EC 1.8.4.2). Catalysed by protein-disulfide reductase (glutathione): TXNDC12 (101089631).
* Glutathione disulfide <=> Glutathione. Lipid hydroperoxide + 2 Glutathione <=> Lipid + Glutathione disulfide + 2 H2O (R03167, EC 1.11.1.12). Catalysed by phospholipid-hydroperoxide glutathione peroxidase: GPX4 (101095956).
* Glutathione disulfide <=> Glutathione. Protein dithiol + Glutathione disulfide <=> Protein disulfide + 2 Glutathione (R03915, EC 1.8.4.2). Catalysed by protein-disulfide reductase (glutathione): TXNDC12.
* Glutathione disulfide <=> Glutathione. 2 Glutathione + ROOH <=> Glutathione disulfide + H2O + ROH (R12578, EC 1.11.1.27). Catalysed by peroxiredoxin 6: PRDX6.
* Lc4Cer <=> 3'-isoLM1. CMP-N-acetylneuraminate + Lc4Cer <=> CMP + 3'-isoLM1 (R06153, EC 2.4.3.6). Catalysed by N-acetyllactosaminide alpha-2,3-sialyltransferase (sialyltransferase 6): ST3GAL3 (101081911); beta-galactoside alpha-2,3-sialyltransferase (sialyltransferase 4C): ST3GAL4 (101089461).
* Lc4Cer <=> IV2Fuc-Lc4Cer. GDP-L-fucose + Lc4Cer <=> GDP + IV2Fuc-Lc4Cer (R06156, EC 2.4.1.69). Catalysed by galactoside 2-L-fucosyltransferase 1/2: FUT1 (101080847), FUT2 (101085847).

This pathway is Metabolic pathways - Felis catus (domestic cat).
KEGG pathway fca01100
